Pathway: Valine, leucine and isoleucine biosynthesis - Synechocystis sp. IPPAS B-1465
KEGG pathway syo00290
Organism: Synechocystis sp. IPPAS B-1465 (Prokaryotes > Bacteria > Cyanobacteriota > Synechocystis)
Genes are placed on KEGG's reference pathway by orthology. The organism may not use every step.
Class: Metabolism > Amino acid metabolism

[Valine/isoleucine biosynthesis, pyruvate => valine / 2-oxobutanoate => isoleucine (module M00019, complete in this genome)]
1) Pyruvate => (S)-2-Acetolactate. (S)-2-Acetolactate + CO2 <=> 2 Pyruvate (R00226, EC 2.2.1.6). Catalysed by acetolactate synthase I/II/III large subunit: ilvB (C7I86_07255), C7I86_07295; acetolactate synthase I/III small subunit: ilvN (C7I86_12085).
2) (S)-2-Acetolactate <=> 3-Hydroxy-3-methyl-2-oxobutanoic acid (R05071, EC 1.1.1.86). Catalysed by ketol-acid reductoisomerase: C7I86_15480.
3) 3-Hydroxy-3-methyl-2-oxobutanoic acid <=> (R)-2,3-Dihydroxy-3-methylbutanoate. (R)-2,3-Dihydroxy-3-methylbutanoate + NADP+ <=> 3-Hydroxy-3-methyl-2-oxobutanoic acid + NADPH + H+ (R04440, EC 1.1.1.86). Catalysed by ketol-acid reductoisomerase: C7I86_15480.
Alternative to steps 2-3: (S)-2-Acetolactate => (R)-2,3-Dihydroxy-3-methylbutanoate. (R)-2,3-Dihydroxy-3-methylbutanoate + NADP+ <=> (S)-2-Acetolactate + NADPH + H+ (R04439, EC 1.1.1.86). Catalysed by ketol-acid reductoisomerase: C7I86_15480.
4) (R)-2,3-Dihydroxy-3-methylbutanoate => 3-Methyl-2-oxobutanoic acid. (R)-2,3-Dihydroxy-3-methylbutanoate <=> 3-Methyl-2-oxobutanoic acid + H2O (R04441, EC 4.2.1.9). Catalysed by dihydroxy-acid dehydratase: ilvD (C7I86_16285).
5) 3-Methyl-2-oxobutanoic acid => L-Valine. L-Valine + 2-Oxoglutarate <=> 3-Methyl-2-oxobutanoic acid + L-Glutamate (R01214, EC 2.6.1.42). Catalysed by branched-chain amino acid aminotransferase: C7I86_14775.
6) New starting compound: 2-Oxobutanoate => (S)-2-Aceto-2-hydroxybutanoate. Pyruvate + 2-Oxobutanoate <=> (S)-2-Aceto-2-hydroxybutanoate + CO2 (R08648, EC 2.2.1.6). Catalysed by acetolactate synthase I/II/III large subunit: ilvB, C7I86_07295; acetolactate synthase I/III small subunit: ilvN.
7) (S)-2-Aceto-2-hydroxybutanoate <=> (R)-3-Hydroxy-3-methyl-2-oxopentanoate (R05069, EC 1.1.1.86). Catalysed by ketol-acid reductoisomerase: C7I86_15480.
8) (R)-3-Hydroxy-3-methyl-2-oxopentanoate <=> (R)-2,3-Dihydroxy-3-methylpentanoate. (R)-2,3-Dihydroxy-3-methylpentanoate + NADP+ <=> (R)-3-Hydroxy-3-methyl-2-oxopentanoate + NADPH + H+ (R05068, EC 1.1.1.86). Catalysed by ketol-acid reductoisomerase: C7I86_15480.
9) (R)-2,3-Dihydroxy-3-methylpentanoate => (S)-3-Methyl-2-oxopentanoic acid. (R)-2,3-Dihydroxy-3-methylpentanoate <=> (S)-3-Methyl-2-oxopentanoic acid + H2O (R05070, EC 4.2.1.9). Catalysed by dihydroxy-acid dehydratase: ilvD.
10) (S)-3-Methyl-2-oxopentanoic acid => L-Isoleucine. L-Isoleucine + 2-Oxoglutarate <=> (S)-3-Methyl-2-oxopentanoic acid + L-Glutamate (R02199, EC 2.6.1.42). Catalysed by branched-chain amino acid aminotransferase: C7I86_14775.

[Leucine biosynthesis, 2-oxoisovalerate => 2-oxoisocaproate (module M00432, complete in this genome)]
1) 3-Methyl-2-oxobutanoic acid + Acetyl-CoA => alpha-Isopropylmalate. alpha-Isopropylmalate + CoA <=> Acetyl-CoA + 3-Methyl-2-oxobutanoic acid + H2O (R01213, EC 2.3.3.13). Catalysed by 2-isopropylmalate synthase: cimA (C7I86_09305), C7I86_11050.
2) alpha-Isopropylmalate <=> (2R,3S)-3-Isopropylmalate. alpha-Isopropylmalate <=> 2-Isopropylmaleate + H2O (R03968, EC 4.2.1.33). Catalysed by 3-isopropylmalate/(R)-2-methylmalate dehydratase large subunit: leuC (C7I86_15890); 3-isopropylmalate/(R)-2-methylmalate dehydratase small subunit: leuD (C7I86_08975). Then: (2R,3S)-3-Isopropylmalate <=> 2-Isopropylmaleate + H2O (R04001, EC 4.2.1.33). Catalysed by 3-isopropylmalate/(R)-2-methylmalate dehydratase large subunit: leuC; 3-isopropylmalate/(R)-2-methylmalate dehydratase small subunit: leuD.
3) (2R,3S)-3-Isopropylmalate => 4-Methyl-2-oxopentanoate. (2R,3S)-3-Isopropylmalate + NAD+ <=> (2S)-2-Isopropyl-3-oxosuccinate + NADH + H+ (R04426, EC 1.1.1.85). Catalysed by 3-isopropylmalate dehydrogenase: leuB (C7I86_07520). Then: 4-Methyl-2-oxopentanoate + CO2 <=> (2S)-2-Isopropyl-3-oxosuccinate (R01652). Non-enzymatic.

[Isoleucine biosynthesis, pyruvate => 2-oxobutanoate (module M00535, partly present)]
1) Pyruvate => (R)-2-Methylmalate. Reaction R07399. No gene is listed for this step.
2) (R)-2-Methylmalate => 2-Methylmaleate. (R)-2-Methylmalate <=> 2-Methylmaleate + H2O (R03896, EC 4.2.1.35). Catalysed by 3-isopropylmalate/(R)-2-methylmalate dehydratase large subunit: leuC; 3-isopropylmalate/(R)-2-methylmalate dehydratase small subunit: leuD.
3) 2-Methylmaleate => D-erythro-3-Methylmalate. 2-Methylmaleate + H2O <=> D-erythro-3-Methylmalate (R03898, EC 4.2.1.35). Catalysed by 3-isopropylmalate/(R)-2-methylmalate dehydratase large subunit: leuC; 3-isopropylmalate/(R)-2-methylmalate dehydratase small subunit: leuD.
4) D-erythro-3-Methylmalate => 2-Oxobutanoate. 2-Oxobutanoate + CO2 + NADH + H+ <=> D-erythro-3-Methylmalate + NAD+ (R00994, EC 1.1.1.85). Catalysed by 3-isopropylmalate dehydrogenase: leuB.

[Further reactions]
L-Threonine => 2-Oxobutanoate. L-Threonine <=> 2-Oxobutanoate + Ammonia (R00996, EC 4.3.1.19). Catalysed by threonine dehydratase: ilvA (C7I86_04275).
L-Leucine <=> 4-Methyl-2-oxopentanoate. L-Leucine + 2-Oxoglutarate <=> 4-Methyl-2-oxopentanoate + L-Glutamate (R01090, EC 2.6.1.42). Catalysed by branched-chain amino acid aminotransferase: C7I86_14775.

[Modules complete in this genome]
Valine/isoleucine biosynthesis, pyruvate => valine / 2-oxobutanoate => isoleucine (M00019)
Isoleucine biosynthesis, threonine => 2-oxobutanoate => isoleucine (M00570)
Leucine biosynthesis, 2-oxoisovalerate => 2-oxoisocaproate (M00432)
